Pyrimidine synthesis in Escherichia coli O104 H4 str 11 4623
Subsystem of AGORA2 Escherichia coli O104 H4 str 11 4623, a genome-scale metabolic model of Escherichia coli O104 H4 str 11 4623, version 2.01. It holds 23 reactions and 22 genes.

reaction | equation | compartment | EC | gene rule | PMID
CBPS: Carbamoyl-Phosphate Synthase (Glutamine-Hydrolysing) | 2 ATP + L-glutamine + Water + Bicarbonate -> 2 ADP + Carbamoyl phosphate + L-glutamate + 2 proton + hydrogenphosphate | cytosol | 6.3.5.5 | 1068616.3.4094_4.peg or 1068616.3.4095_1.peg | -
ASPCT: aspartate carbamoyltransferase | L-aspartate + Carbamoyl phosphate -> N-Carbamoyl-L-aspartate + proton + hydrogenphosphate | cytosol | 2.1.3.2 | 1068616.3.3876_5.peg | -
DHORTS: Dihydroorotase | (S)-dihydroorotate + Water <-> N-Carbamoyl-L-aspartate + proton | cytosol | 3.5.2.3 | 1068616.3.191_6.peg | -
CTPS2: CTP Synthase (Glutamine) | ATP + L-glutamine + Water + UTP -> ADP + CTP + L-glutamate + 2 proton + hydrogenphosphate | cytosol | 6.3.4.2 | 1068616.3.2152_19.peg | -
DHORD2: dihydoorotic acid dehydrogenase (quinone8) | (S)-dihydroorotate + Ubiquinone-8 -> Orotate + Ubiquinol-8 | cytosol | 1.3.5.2 | 1068616.3.5078_12.peg | -
OROTPT: Orotidine-5-phosphate pyrophosphate phosphoribosyltransferase | Orotate + 5-Phospho-alpha-D-ribose 1-diphosphate -> Orotidine 5-phosphate + Diphosphate | cytosol | 2.4.2.10 | 1068616.3.3168_13.peg | -
OMPDC: Orotidine-5-Phosphate Decarboxylase | proton + Orotidine 5-phosphate -> Carbon dioxide + UMP | cytosol | 4.1.1.23 | 1068616.3.459_14.peg | -
DHORD5: dihydroorotic acid (menaquinone-8) | (S)-dihydroorotate + Menaquinone 8 -> Menaquinol 8 + Orotate | cytosol | 1.3.5.2 | 1068616.3.5078_12.peg | -
URIK1: Uridine Kinase (ATP:Uridine) | ATP + Uridine -> ADP + proton + UMP | cytosol | 2.7.1.213, 2.7.1.48 | EUJG_RS18540 or WP_001295424.1 or (WP_000808376.1 or EUJG_RS15005) | -
URIK10: cytidine kinase (dCTP:Cytidine) | Cytidine + dCTP -> CMP + dCDP + proton | cytosol | 2.7.1.48 | EUJG_RS18540 or (WP_000808376.1 or EUJG_RS15005) | -
URIK11: cytidine kinase (dUTP:Cytidine) | Cytidine + dUTP -> CMP + dUDP + proton | cytosol | 2.7.1.48 | EUJG_RS18540 or (WP_000808376.1 or EUJG_RS15005) | -
URIK12: cytidine kinase (dATP:Cytidine) | Cytidine + dATP -> CMP + dADP + proton | cytosol | 2.7.1.48 | EUJG_RS18540 or (EUJG_RS15005 or WP_000808376.1) | -
URIK13: cytidine kinase (dGTP:Cytidine) | Cytidine + dGTP -> CMP + dGDP + proton | cytosol | 2.7.1.48 | EUJG_RS18540 or (EUJG_RS15005 or WP_000808376.1) | -
URIK14: cytidine kinase (dTTP:Cytidine) | Cytidine + dTTP -> CMP + dTDP + proton | cytosol | 2.7.1.48 | EUJG_RS18540 or (WP_000808376.1 or EUJG_RS15005) | -
URIK2: uridine kinase (GTP:Uridine) | GTP + Uridine -> GDP + proton + UMP | cytosol | 2.7.1.48 | EUJG_RS18540 or WP_001295424.1 or (EUJG_RS15005 or WP_000808376.1) | -
URIK3: uridine kinase (ITP:Uridine) | ITP(3-) + Uridine -> proton + IDP(3-) + UMP | cytosol | 2.7.1.48 | EUJG_RS18540 or WP_001295424.1 or (WP_000808376.1 or EUJG_RS15005) | -
URIK4: uridine kinase (UTP:Uridine) | Uridine + UTP -> proton + UDP + UMP | cytosol | 2.7.1.48 | EUJG_RS18540 or (EUJG_RS15005 or WP_000808376.1) | -
URIK5: uridine kinase (dCTP:Uridine) | dCTP + Uridine -> dCDP + proton + UMP | cytosol | 2.7.1.48 | EUJG_RS18540 or (WP_000808376.1 or EUJG_RS15005) | -
URIK6: uridine kinase (dUTP:Uridine) | dUTP + Uridine -> dUDP + proton + UMP | cytosol | 2.7.1.48 | EUJG_RS18540 or (WP_000808376.1 or EUJG_RS15005) | -
URIK7: uridine kinase (dATP:Uridine) | dATP + Uridine -> dADP + proton + UMP | cytosol | 2.7.1.48 | EUJG_RS18540 or (EUJG_RS15005 or WP_000808376.1) | -
URIK8: uridine kinase (dGTP:Uridine) | dGTP + Uridine -> dGDP + proton + UMP | cytosol | 2.7.1.48 | EUJG_RS18540 or (WP_000808376.1 or EUJG_RS15005) | -
URIK9: uridine kinase (dTTP:Uridine) | dTTP + Uridine -> dTDP + proton + UMP | cytosol | 2.7.1.48 | EUJG_RS18540 or (EUJG_RS15005 or WP_000808376.1) | -
YUMPS: yUMP synthetase | alpha-D-Ribose 5-phosphate + uracil <-> Water + Pseudouridine 5-phosphate | cytosol | 4.2.1.70 | (EUJG_RS12790 and EUJG_RS17380) or (EUJG_RS05840 and (WP_000846343.1 or EUJG_RS24335) and EUJG_RS17980 and EUJG_RS23280 and EUJG_RS24090 and (EUJG_RS15935 or WP_000079112.1)) | -